Hyaluronan metabolism in Streptococcus pneumoniae GA18068
Subsystem of AGORA2 Streptococcus pneumoniae GA18068, a genome-scale metabolic model of Streptococcus pneumoniae GA18068, version 2.01. It holds 3 reactions.

reaction | equation | compartment | EC | gene rule | PMID
GLCAASE8e: beta-glucuronidase, hyaluronan degradation | Water + hyaluronan -> D-glucuronate + hyaluronan degradation product 1 | extracellular space | 3.2.1.31 | - | -
NACHEX27e: beta-N-acetylhexosaminidase, hyaluronan degradation | Water + hyaluronan degradation product 1 -> N-acetyl-D-glucosamine + hyaluronan biosynthesis, precursor 1 | extracellular space | 3.2.1.52 | - | -
GLCAASE9e: beta-glucuronidase, hyaluronan degradation | 2 Water + hyaluronan biosynthesis, precursor 1 -> N-acetyl-D-glucosamine + D-glucuronate | extracellular space | 3.2.1.31 | - | -